Cardiolipin Biosynthesis CL(18:1(9Z)/18:2(9Z,12Z)/22:5(7Z,10Z,13Z,16Z,19Z)/18:1(9Z)) (SMP0071018, PW072034)

Organism: Mus musculus
Category: Metabolic

Steps:
1. NADH + Dihydroxyacetone phosphate + Hydrogen Ion => NAD + Glycerol 3-phosphate; catalysed by Glycerol-3-phosphate dehydrogenase [NAD(+)], cytoplasmic (Gpd1)
2. Oleoyl-CoA + Glycerol 3-phosphate => Coenzyme A + LPA(18:1(9Z)/0:0); catalysed by Glycerol-3-phosphate acyltransferase 1, mitochondrial (Gpam)
3. Linoleoyl-CoA + LPA(18:1(9Z)/0:0) => Coenzyme A + PA(18:1(9Z)/18:2(9Z,12Z)); catalysed by 1-acyl-sn-glycerol-3-phosphate acyltransferase epsilon (Agpat5)
4. Transport: PA(18:1(9Z)/18:2(9Z,12Z)) [Mitochondrial Outer Membrane] => PA(18:1(9Z)/18:2(9Z,12Z)) [Mitochondrial Inner Membrane]
5. Cytidine triphosphate + PA(18:1(9Z)/18:2(9Z,12Z)) => CDP-DG(18:1(9Z)/18:2(9Z,12Z)) + Pyrophosphate; catalysed by Phosphatidate cytidylyltransferase 2 (Cds2); EC 2.7.7.41
6. CDP-DG(18:1(9Z)/18:2(9Z,12Z)) + Glycerol 3-phosphate => Cytidine monophosphate + PGP(18:1(9Z)/18:2(9Z,12Z)); catalysed by CDP-diacylglycerol--glycerol-3-phosphate 3-phosphatidyltransferase, mitochondrial (Pgs1); EC 2.7.8.5
7. Water + PGP(18:1(9Z)/18:2(9Z,12Z)) => PG(18:1(9Z)/18:2(9Z,12Z)) + Phosphate; catalysed by Phosphatidylglycerophosphatase and protein-tyrosine phosphatase 1 (Ptpmt1)
8. PG(18:1(9Z)/18:2(9Z,12Z)) + CDP-DG(22:5(7Z,10Z,13Z,16Z,19Z)/18:1(9Z)) => Cytidine monophosphate + CL(18:1(9Z)/18:2(9Z,12Z)/22:5(7Z,10Z,13Z,16Z,19Z)/18:1(9Z)); catalysed by Cardiolipin synthase (CMP-forming) (Crls1)

Linked pathways:
Glycolysis via Dihydroxyacetone phosphate

Proteins:
Glycerol-3-phosphate acyltransferase 1, mitochondrial (Gpam, Q61586); Phosphatidylglycerophosphatase and protein-tyrosine phosphatase 1 (Ptpmt1, Q66GT5); CDP-diacylglycerol--glycerol-3-phosphate 3-phosphatidyltransferase, mitochondrial (Pgs1, Q8BHF7); Phosphatidate cytidylyltransferase 2 (Cds2, Q99L43); 1-acyl-sn-glycerol-3-phosphate acyltransferase epsilon (Agpat5, Q9D1E8); Cardiolipin synthase (CMP-forming) (Crls1, Q80ZM8); Glycerol-3-phosphate dehydrogenase [NAD(+)], cytoplasmic (Gpd1, P13707)

Metabolites:
CDP-DG(18:1(9Z)/18:2(9Z,12Z)); CDP-DG(22:5(7Z,10Z,13Z,16Z,19Z)/18:1(9Z)); CL(18:1(9Z)/18:2(9Z,12Z)/22:5(7Z,10Z,13Z,16Z,19Z)/18:1(9Z)); Coenzyme A; Cytidine monophosphate; Cytidine triphosphate; Dihydroxyacetone phosphate; Glycerol 3-phosphate; Hydrogen Ion; LPA(18:1(9Z)/0:0); Linoleoyl-CoA; NAD; NADH; Oleoyl-CoA; PA(18:1(9Z)/18:2(9Z,12Z)); PG(18:1(9Z)/18:2(9Z,12Z)); PGP(18:1(9Z)/18:2(9Z,12Z)); Phosphate; Pyrophosphate; Water

Description:
Cardiolipin (CL) is an important component of the inner mitochondrial membrane where it constitutes about 20% of the total lipid composition. It is essential for the optimal function of numerous enzymes that are involved in mitochondrial energy metabolism (Wikipedia). Cardiolipin biosynthesis occurs mainly in the mitochondria, but there also exists an alternative synthesis route for CDP-diacylglycerol that takes place in the endoplasmic reticulum. This second route may supplement this pathway. All membrane-localized enzymes are coloured dark green in the image. First, dihydroxyacetone phosphate (or glycerone phosphate) from glycolysis is used by the cytosolic enzyme glycerol-3-phosphate dehydrogenase [NAD(+)] to synthesize sn-glycerol 3-phosphate. Second, the mitochondrial outer membrane enzyme glycerol-3-phosphate acyltransferase esterifies an acyl-group to the sn-1 position of sn-glycerol 3-phosphate to form 1-acyl-sn-glycerol 3-phosphate (lysophosphatidic acid or LPA). Third, the enzyme 1-acyl-sn-glycerol-3-phosphate acyltransferase converts LPA into phosphatidic acid (PA or 1,2-diacyl-sn-glycerol 3-phosphate) by esterifying an acyl-group to the sn-2 position of the glycerol backbone. PA is then transferred to the inner mitochondrial membrane to continue cardiolipin synthesis. Fourth, magnesium-dependent phosphatidate cytidylyltransferase catalyzes the conversion of PA into CDP-diacylglycerol. Fifth, CDP-diacylglycerol--glycerol-3-phosphate 3-phosphatidyltransferase synthesizes phosphatidylglycerophosphate (PGP). Sixth, phosphatidylglycerophosphatase and protein-tyrosine phosphatase dephosphorylates PGP to form phosphatidylglycerol (PG). Last, cardiolipin synthase catalyzes the synthesis of cardiolipin by transferring a phosphatidyl group from a second CDP-diacylglycerol to PG. It requires a divalent metal cation cofactor.